BiGGr 562_58367: Reactions with no subsystem (part 5 of 5)
Organism: Escherichia coli (genome 562.58367)
580 reactions and 266 genes.

474. Lysophospholipase L1 (2-acylglycerophosphoglycerol, n-C16:1) (periplasm) (__Ecoli_panGEMs__LPLIPAL1G161pp)
   1-Acyl-sn-glycero-3-phosphoglycerol (n-C16:1) + H2O → sn-glycero-3-phosphoglycerol(1-) + hydron + palmitoleate  (periplasm)
   Genes: LNFEKHMA_03804

475. Cardiolipin synthase (periplasmic, n-C14:1) (__Ecoli_panGEMs__CLPNS141pp)
   2 Phosphatidylglycerol (ditetradec-7-enoyl, n-C14:1) ⇌ Cardiolipin (tetratetradec-7-enoyl, n-C14:1) + glycerol  (periplasm)
   Genes: LNFEKHMA_00140 or LNFEKHMA_04164

476. Cardiolipin hydrolase (periplasm, n-C14:1) (__Ecoli_panGEMs__CLPNH141pp)
   Cardiolipin (tetratetradec-7-enoyl, n-C14:1) + H2O → hydron + 1,2-ditetradec-7-enoyl-sn-glycerol 3-phosphate + Phosphatidylglycerol (ditetradec-7-enoyl, n-C14:1)  (periplasm)

477. Phosphatidate phosphatase (periplasmic, n-C14:1) (__Ecoli_panGEMs__PAPA141pp)
   H2O + 1,2-ditetradec-7-enoyl-sn-glycerol 3-phosphate → 1,2-di-(7Z-tetradecenoyl)-sn-glycerol + phosphate  (periplasm)
   Genes: LNFEKHMA_00171

478. Phospholipase A2 (phosphatidate, n-C14:1) (periplasm) (__Ecoli_panGEMs__PLIPA2A141pp)
   H2O + 1,2-ditetradec-7-enoyl-sn-glycerol 3-phosphate → 1-tetradec-7-enoyl-sn-glycerol 3-phosphate + hydron + myristoleate  (periplasm)
   Genes: LNFEKHMA_02851

479. Lysophospholipase L1 (2-acylglycerophosphotidate, n-C14:1) (periplasm) (__Ecoli_panGEMs__LPLIPAL1A141pp)
   1-tetradec-7-enoyl-sn-glycerol 3-phosphate + H2O → sn-glycerol 3-phosphate(2-) + hydron + myristoleate  (periplasm)
   Genes: LNFEKHMA_03804

480. Phospholipase A1 (phosphatidate, n-C14:1) (periplasm) (__Ecoli_panGEMs__PLIPA1A141pp)
   H2O + 1,2-ditetradec-7-enoyl-sn-glycerol 3-phosphate → 2-tetradec-7-enoyl-sn-glycerol 3-phosphate + myristoleate  (periplasm)
   Genes: LNFEKHMA_02851

481. Phospholipase A1 (phosphatidylglycerol, n-C14:1) (periplasm) (__Ecoli_panGEMs__PLIPA1G141pp)
   H2O + Phosphatidylglycerol (ditetradec-7-enoyl, n-C14:1) → 2-Acyl-sn-glycero-3-phosphoglycerol (n-C14:1) + hydron + myristoleate  (periplasm)
   Genes: LNFEKHMA_02851

482. Phospholipase A2 (phosphatidylglycerol, n-C14:1) (periplasm) (__Ecoli_panGEMs__PLIPA2G141pp)
   H2O + Phosphatidylglycerol (ditetradec-7-enoyl, n-C14:1) → 1-Acyl-sn-glycero-3-phosphoglycerol (n-C14:1) + hydron + myristoleate  (periplasm)
   Genes: LNFEKHMA_02851

483. Lysophospholipase L1 (2-acylglycerophosphoglycerol, n-C14:1) (periplasm) (__Ecoli_panGEMs__LPLIPAL1G141pp)
   1-Acyl-sn-glycero-3-phosphoglycerol (n-C14:1) + H2O → sn-glycero-3-phosphoglycerol(1-) + hydron + myristoleate  (periplasm)
   Genes: LNFEKHMA_03804

484. Phosphatidylglycerol phosphate phosphatase (periplasm, n-C14:1) (__Ecoli_panGEMs__PGPP141pp)
   H2O + Phosphatidylglycerophosphate (ditetradec-7-enoyl, n-C14:1) → Phosphatidylglycerol (ditetradec-7-enoyl, n-C14:1) + phosphate  (periplasm)
   Genes: LNFEKHMA_03728 or LNFEKHMA_00171

485. Phosphatidylglycerol phosphate phosphatase (periplasm, n-C16:0) (__Ecoli_panGEMs__PGPP160pp)
   H2O + Phosphatidylglycerophosphate (dihexadecanoyl, n-C16:0) → Phosphatidylglycerol (dihexadecanoyl, n-C16:0) + phosphate  (periplasm)
   Genes: LNFEKHMA_03728 or LNFEKHMA_00171

486. Phosphatidylglycerol phosphate phosphatase (periplasm, n-C18:0) (__Ecoli_panGEMs__PGPP180pp)
   H2O + Phosphatidylglycerophosphate (dioctadecanoyl, n-C18:0) → Phosphatidylglycerol (dioctadecanoyl, n-C18:0) + phosphate  (periplasm)
   Genes: LNFEKHMA_03728 or LNFEKHMA_00171

487. Lysophospholipase L2 (2-acylglycerophosphotidate, n-C14:1) (__Ecoli_panGEMs__LPLIPAL2A141)
   2-tetradec-7-enoyl-sn-glycerol 3-phosphate + H2O → sn-glycerol 3-phosphate(2-) + 2 hydron + myristoleate  (cytosol)
   Genes: LNFEKHMA_02847

488. Phosphatidylglycerol synthase (n-C16:0) (__Ecoli_panGEMs__PGSA160)
   CDP-dipalmitoyl-sn-glycerol(2-) + sn-glycerol 3-phosphate(2-) → cytidine 5'-monophosphate(2-) + hydron + Phosphatidylglycerophosphate (dihexadecanoyl, n-C16:0)  (cytosol)
   Genes: LNFEKHMA_00812

489. Phosphatidylglycerol phosphate phosphatase (n-C16:0) (__Ecoli_panGEMs__PGPP160)
   H2O + Phosphatidylglycerophosphate (dihexadecanoyl, n-C16:0) → Phosphatidylglycerol (dihexadecanoyl, n-C16:0) + phosphate  (cytosol)
   Genes: LNFEKHMA_03728 or LNFEKHMA_00171

490. Murein crosslinking transpeptidase 1A:(A2pm->D-ala) (periplasm) (__Ecoli_panGEMs__MCTP1App)
   Two linked disacharide pentapeptide murein units (uncrosslinked, middle of chain) → D-alanine + Two disacharide linked murein units, pentapeptide crosslinked tetrapeptide (A2pm->D-ala) (middle of chain)  (periplasm)
   Genes: (LNFEKHMA_03950 and LNFEKHMA_03412 and LNFEKHMA_02299) or (LNFEKHMA_03950 and LNFEKHMA_03412 and LNFEKHMA_03475)

491. Murein D,D-carboxypeptidase (murein5px4p) (periplasm) (__Ecoli_panGEMs__MDDCP1pp)
   H2O + Two disacharide linked murein units, pentapeptide crosslinked tetrapeptide (A2pm->D-ala) (middle of chain) → D-alanine + Two disacharide linked murein units, tetrapeptide corsslinked tetrapeptide (A2pm->D-ala) (middle of chain)  (periplasm)
   Genes: LNFEKHMA_03947 or LNFEKHMA_02084 or LNFEKHMA_04214 or LNFEKHMA_00908 or LNFEKHMA_03686 or LNFEKHMA_01341

492. Murein D,D-endopeptidase (murein4px4p) (periplasm) (__Ecoli_panGEMs__MDDEP1pp)
   H2O + Two disacharide linked murein units, tetrapeptide corsslinked tetrapeptide (A2pm->D-ala) (middle of chain) → Two linked disacharide tetrapeptide murein units (uncrosslinked, middle of chain)  (periplasm)
   Genes: LNFEKHMA_02084 or LNFEKHMA_01238 or LNFEKHMA_01038 or LNFEKHMA_00555 or LNFEKHMA_00759 or LNFEKHMA_01080 or LNFEKHMA_03686

493. Murein lytic transglycosylase (murein4p4p) (periplasm) (__Ecoli_panGEMs__MLTGY1pp)
   Two linked disacharide tetrapeptide murein units (uncrosslinked, middle of chain) → 2 N-Acetyl-D-glucosamine(anhydrous)N-Acetylmuramyl-tetrapeptide  (periplasm)
   Genes: LNFEKHMA_01873 or LNFEKHMA_03323 or LNFEKHMA_01725 or LNFEKHMA_01610 or LNFEKHMA_00076 or LNFEKHMA_01473 or LNFEKHMA_03537 or LNFEKHMA_04474

494. N-Acetyl-D-glucosamine(anhydrous)N-Acetylmuramyl-tetrapeptide amidase (periplasm) (__Ecoli_panGEMs__AGM4PApp)
   N-Acetyl-D-glucosamine(anhydrous)N-Acetylmuramyl-tetrapeptide + H2O → L-alanine-D-glutamate-meso-2,6-diaminoheptanedioate-D-alanine + N-Acetyl-D-glucosamine(anhydrous)N-Acetylmuramic acid  (periplasm)
   Genes: LNFEKHMA_01729 or LNFEKHMA_02489 or LNFEKHMA_01346 or LNFEKHMA_04242

495. Tetrapeptide L,D-carboxypeptidase (periplasm) (__Ecoli_panGEMs__4PCPpp)
   L-alanine-D-glutamate-meso-2,6-diaminoheptanedioate-D-alanine + H2O → L-alanine-D-glutamate-meso-2,6-diaminoheptanedioate + D-alanine  (periplasm)
   Genes: LNFEKHMA_01080

496. N-Acetyl-D-glucosamine(anhydrous)N-Acetylmuramyl-tetrapeptide L,D-carboxypeptidase (periplasmic) (__Ecoli_panGEMs__AGM4PCPpp)
   N-Acetyl-D-glucosamine(anhydrous)N-Acetylmuramyl-tetrapeptide + H2O → D-alanine + N-Acetyl-D-glucosamine(anhydrous)N-Acetylmuramyl-tripeptide  (periplasm)
   Genes: LNFEKHMA_01080

497. N-Acetyl-D-glucosamine(anhydrous)N-Acetylmuramyl-tripeptide amidase (periplasm) (__Ecoli_panGEMs__AGM3PApp)
   N-Acetyl-D-glucosamine(anhydrous)N-Acetylmuramyl-tripeptide + H2O → L-alanine-D-glutamate-meso-2,6-diaminoheptanedioate + N-Acetyl-D-glucosamine(anhydrous)N-Acetylmuramic acid  (periplasm)
   Genes: LNFEKHMA_02489 or LNFEKHMA_01346 or LNFEKHMA_01729 or LNFEKHMA_04242

498. Murein L,D-carboxypeptidase (murein4p4p) (periplasm) (__Ecoli_panGEMs__MLDCP1Bpp)
   H2O + Two linked disacharide tetrapeptide murein units (uncrosslinked, middle of chain) → D-alanine + Two linked disacharide tetrapeptide and tripeptide murein units (uncrosslinked, middle of chain)  (periplasm)
   Genes: LNFEKHMA_04300 or LNFEKHMA_00889 or LNFEKHMA_04490 or LNFEKHMA_00579 or LNFEKHMA_04194

499. Murein L,D-carboxypeptidase (murein4p3p) (periplasm) (__Ecoli_panGEMs__MLDCP2Bpp)
   H2O + Two linked disacharide tetrapeptide and tripeptide murein units (uncrosslinked, middle of chain) → D-alanine + Two linked disacharide tripeptide murein units (uncrosslinked, middle of chain)  (periplasm)
   Genes: LNFEKHMA_04490 or LNFEKHMA_04194 or LNFEKHMA_00889 or LNFEKHMA_00579 or LNFEKHMA_04300

500. Murein lytic transglycosylase (murein3p3p) (periplasm) (__Ecoli_panGEMs__MLTGY3pp)
   Two linked disacharide tripeptide murein units (uncrosslinked, middle of chain) → 2 N-Acetyl-D-glucosamine(anhydrous)N-Acetylmuramyl-tripeptide  (periplasm)
   Genes: LNFEKHMA_03323 or LNFEKHMA_01725 or LNFEKHMA_01610 or LNFEKHMA_00076 or LNFEKHMA_01873 or LNFEKHMA_01473 or LNFEKHMA_03537 or LNFEKHMA_04474

501. Murein lytic transglycosylase (murein4p3p) (periplasm) (__Ecoli_panGEMs__MLTGY2pp)
   Two linked disacharide tetrapeptide and tripeptide murein units (uncrosslinked, middle of chain) → N-Acetyl-D-glucosamine(anhydrous)N-Acetylmuramyl-tripeptide + N-Acetyl-D-glucosamine(anhydrous)N-Acetylmuramyl-tetrapeptide  (periplasm)
   Genes: LNFEKHMA_01873 or LNFEKHMA_03323 or LNFEKHMA_01725 or LNFEKHMA_01610 or LNFEKHMA_00076 or LNFEKHMA_01473 or LNFEKHMA_03537 or LNFEKHMA_04474

502. Murein L,D-carboxypeptidase (murein5px4p) (periplasm) (__Ecoli_panGEMs__MLDCP1App)
   H2O + Two disacharide linked murein units, pentapeptide crosslinked tetrapeptide (A2pm->D-ala) (middle of chain) → D-alanyl-D-alanine zwitterion + Two disacharide linked murein units, tripeptide crosslinked tetrapeptide (A2pm->D-ala) (middle of chain)  (periplasm)
   Genes: LNFEKHMA_04300 or LNFEKHMA_00889 or LNFEKHMA_04490 or LNFEKHMA_00579 or LNFEKHMA_04194

503. Murein D,D-endopeptidase (murein3px4p) (periplasm) (__Ecoli_panGEMs__MDDEP2pp)
   H2O + Two disacharide linked murein units, tripeptide crosslinked tetrapeptide (A2pm->D-ala) (middle of chain) → Two linked disacharide tetrapeptide and tripeptide murein units (uncrosslinked, middle of chain)  (periplasm)
   Genes: LNFEKHMA_02084 or LNFEKHMA_01238 or LNFEKHMA_01038 or LNFEKHMA_00555 or LNFEKHMA_00759 or LNFEKHMA_01080 or LNFEKHMA_03686

504. Murein D,D-endopeptidase (murein5px4p) (periplasm) (__Ecoli_panGEMs__MDDEP3pp)
   H2O + Two disacharide linked murein units, pentapeptide crosslinked tetrapeptide (A2pm->D-ala) (middle of chain) → Two linked disacharide pentapeptide and tetrapeptide murein units (uncrosslinked, middle of chain)  (periplasm)
   Genes: LNFEKHMA_02084 or LNFEKHMA_01238 or LNFEKHMA_01038 or LNFEKHMA_01080 or LNFEKHMA_03686 or LNFEKHMA_00555 or LNFEKHMA_00759

505. Murein D,D-carboxypeptidase (murein5p4p) (periplasm) (__Ecoli_panGEMs__MDDCP4pp)
   H2O + Two linked disacharide pentapeptide and tetrapeptide murein units (uncrosslinked, middle of chain) → D-alanine + Two linked disacharide tetrapeptide murein units (uncrosslinked, middle of chain)  (periplasm)
   Genes: LNFEKHMA_03947 or LNFEKHMA_02084 or LNFEKHMA_04214 or LNFEKHMA_00908 or LNFEKHMA_01341 or LNFEKHMA_03686

506. Murein crosslinking transpeptidase 1A:(A2pm->D-ala) (periplasm) (__Ecoli_panGEMs__MCTP2App)
   Three linked disacharide pentapeptide murein units (uncrosslinked, middle of chain) → 2 D-alanine + Three disacharide linked murein units (pentapeptide crosslinked tetrapeptide (A2pm->D-ala) tetrapeptide corsslinked tetrapeptide (A2pm->D-ala)) (middle of chain)  (periplasm)
   Genes: (LNFEKHMA_03950 and LNFEKHMA_03412 and LNFEKHMA_02299) or (LNFEKHMA_03950 and LNFEKHMA_03412 and LNFEKHMA_03475)

507. Murein D,D-carboxypeptidase (murein5px4px4p) (periplasm) (__Ecoli_panGEMs__MDDCP2pp)
   H2O + Three disacharide linked murein units (pentapeptide crosslinked tetrapeptide (A2pm->D-ala) tetrapeptide corsslinked tetrapeptide (A2pm->D-ala)) (middle of chain) → D-alanine + Three disacharide linked murein units (tetrapeptide crosslinked tetrapeptide (A2pm->D-ala) & tetrapeptide corsslinked tetrapeptide (A2pm->D-ala)) (middle of chain)  (periplasm)
   Genes: LNFEKHMA_03947 or LNFEKHMA_02084 or LNFEKHMA_04214 or LNFEKHMA_00908 or LNFEKHMA_01341 or LNFEKHMA_03686

508. Murein D,D-endopeptidase (murein4px4px4p) (periplasm) (__Ecoli_panGEMs__MDDEP4pp)
   H2O + Three disacharide linked murein units (tetrapeptide crosslinked tetrapeptide (A2pm->D-ala) & tetrapeptide corsslinked tetrapeptide (A2pm->D-ala)) (middle of chain) → Three disacharide linked murein units (tetrapeptide crosslinked tetrapeptide (A2pm->D-ala), one uncrosslinked tetrapaptide) (middle of chain)  (periplasm)
   Genes: LNFEKHMA_02084 or LNFEKHMA_01238 or LNFEKHMA_01038 or LNFEKHMA_03686 or LNFEKHMA_01080 or LNFEKHMA_00555 or LNFEKHMA_00759

509. Murein lytic transglycosylase (murein4px4p4p) (periplasm) (__Ecoli_panGEMs__MLTGY4pp)
   Three disacharide linked murein units (tetrapeptide crosslinked tetrapeptide (A2pm->D-ala), one uncrosslinked tetrapaptide) (middle of chain) → N-Acetyl-D-glucosamine(anhydrous)N-Acetylmuramyl-tetrapeptide + Two disacharide linked murein units, tetrapeptide corsslinked tetrapeptide (A2pm->D-ala) (middle of chain)  (periplasm)
   Genes: LNFEKHMA_03323 or LNFEKHMA_01725 or LNFEKHMA_01610 or LNFEKHMA_00076 or LNFEKHMA_01873 or LNFEKHMA_01473 or LNFEKHMA_03537 or LNFEKHMA_04474

510. Murein crosslinking transpeptidase 1B:(A2pm->A2pm) (periplasm) (__Ecoli_panGEMs__MCTP1Bpp)
   Two linked disacharide pentapeptide murein units (uncrosslinked, middle of chain) → D-alanyl-D-alanine zwitterion + Two disacharide linked murein units, pentapeptide corsslinked tripeptide (A2pm->A2pm) (middle of chain)  (periplasm)
   Genes: LNFEKHMA_00579 or LNFEKHMA_04300

511. Murein L,D-carboxypeptidase (murein5px3p) (periplasm) (__Ecoli_panGEMs__MLDCP3App)
   H2O + Two disacharide linked murein units, pentapeptide corsslinked tripeptide (A2pm->A2pm) (middle of chain) → D-alanyl-D-alanine zwitterion + Two disacharide linked murein units, tripeptide crosslinked tripeptide (A2pm->A2pm) (middle of chain)  (periplasm)
   Genes: LNFEKHMA_04300 or LNFEKHMA_00889 or LNFEKHMA_04490 or LNFEKHMA_00579 or LNFEKHMA_04194

512. Murein L,D-endopeptidase (murein3px3p) (periplasm) (__Ecoli_panGEMs__MLDEP1pp)
   H2O + Two disacharide linked murein units, tripeptide crosslinked tripeptide (A2pm->A2pm) (middle of chain) → Two linked disacharide tripeptide murein units (uncrosslinked, middle of chain)  (periplasm)
   Genes: LNFEKHMA_01238

513. Murein L,D-endopeptidase (murein5px3p) (periplasm) (__Ecoli_panGEMs__MLDEP2pp)
   H2O + Two disacharide linked murein units, pentapeptide corsslinked tripeptide (A2pm->A2pm) (middle of chain) → Two linked disacharide pentapeptide and tripeptide murein units (uncrosslinked, middle of chain)  (periplasm)
   Genes: LNFEKHMA_01238

514. Murein D,D-carboxypeptidase (murein5p3p) (periplasm) (__Ecoli_panGEMs__MDDCP5pp)
   H2O + Two linked disacharide pentapeptide and tripeptide murein units (uncrosslinked, middle of chain) → D-alanine + Two linked disacharide tetrapeptide and tripeptide murein units (uncrosslinked, middle of chain)  (periplasm)
   Genes: LNFEKHMA_03947 or LNFEKHMA_02084 or LNFEKHMA_04214 or LNFEKHMA_00908 or LNFEKHMA_01341 or LNFEKHMA_03686

515. DsbC:glutathione thiotransferase (__Ecoli_panGEMs__DSBCGT)
   Protein disulfide isomerase II (oxidized) + 2 glutathionate(1-) → Protein disulfide isomerase II (reduced) + glutathione disulfide(2-)  (periplasm)
   Genes: LNFEKHMA_01807

516. DsbG:glutathione thiotransferase (__Ecoli_panGEMs__DSBGGT)
   Periplasmic disulfide isomerase/thiol-disulphide oxidase (oxidized) + 2 glutathionate(1-) → Periplasmic disulfide isomerase/thiol-disulphide oxidase (reduced) + glutathione disulfide(2-)  (periplasm)
   Genes: LNFEKHMA_03919

517. Phospholipase A2 (phosphatidylethanolamine, n-C14:1) (periplasm) (__Ecoli_panGEMs__PLIPA2E141pp)
   H2O + Phosphatidylethanolamine (ditetradec-7-enoyl, n-C14:1) → 1-Acyl-sn-glycero-3-phosphoethanolamine (n-C14:1) + hydron + myristoleate  (periplasm)
   Genes: LNFEKHMA_02851

518. Lysophospholipase L1 (2-acylglycerophosphoethanolamine, n-C14:1) (periplasm) (__Ecoli_panGEMs__LPLIPAL1E141pp)
   1-Acyl-sn-glycero-3-phosphoethanolamine (n-C14:1) + H2O → glycerophosphatidylethanolamine + hydron + myristoleate  (periplasm)
   Genes: LNFEKHMA_03804

519. Phospholipase A2 (phosphatidylethanolamine, n-C18:1) (periplasm) (__Ecoli_panGEMs__PLIPA2E181pp)
   H2O + Phosphatidylethanolamine (dioctadec-11-enoyl, n-C18:1) → 1-Acyl-sn-glycero-3-phosphoethanolamine (n-C18:1) + hydron + oleate  (periplasm)
   Genes: LNFEKHMA_02851

520. Lysophospholipase L1 (2-acylglycerophosphoethanolamine, n-C18:1) (periplasm) (__Ecoli_panGEMs__LPLIPAL1E181pp)
   1-Acyl-sn-glycero-3-phosphoethanolamine (n-C18:1) + H2O → glycerophosphatidylethanolamine + hydron + oleate  (periplasm)
   Genes: LNFEKHMA_03804

521. Phospholipase A2 (phosphatidylethanolamine, n-C14:0) (periplasm) (__Ecoli_panGEMs__PLIPA2E140pp)
   H2O + Phosphatidylethanolamine (ditetradecanoyl, n-C14:0) → 1-myristoyl-sn-glycero-3-phosphoethanolamine zwitterion + hydron + tetradecanoate  (periplasm)
   Genes: LNFEKHMA_02851

522. Murein D,D-carboxypeptidase (murein5p5p) (periplasm) (__Ecoli_panGEMs__MDDCP3pp)
   H2O + Two linked disacharide pentapeptide murein units (uncrosslinked, middle of chain) → D-alanine + Two linked disacharide pentapeptide and tetrapeptide murein units (uncrosslinked, middle of chain)  (periplasm)
   Genes: LNFEKHMA_03947 or LNFEKHMA_02084 or LNFEKHMA_04214 or LNFEKHMA_00908 or LNFEKHMA_01341 or LNFEKHMA_03686

523. N-Acetyl-D-glucosamine(anhydrous)N-Acetylmuramyl-tetrapeptide beta -1,4-N-acetylglucosaminidase (__Ecoli_panGEMs__AGM4PH)
   N-Acetyl-D-glucosamine(anhydrous)N-Acetylmuramyl-tetrapeptide + H2O → N-acetyl-D-glucosamine + 1,6-anhydrous-N-Acetylmuramyl-tetrapeptide  (cytosol)
   Genes: LNFEKHMA_04484

524. Anhydrous-N-Acetylmuramyl-tetrapeptide L,D-carboxypeptidase (__Ecoli_panGEMs__AM4PCP)
   1,6-anhydrous-N-Acetylmuramyl-tetrapeptide + H2O → D-alanine + 1,6-anhydrous-N-Acetylmuramyl-tripeptide  (cytosol)
   Genes: LNFEKHMA_00075

525. Anhydrous-N-Acetylmuramyl-tetrapeptide amidase (__Ecoli_panGEMs__AM4PA)
   1,6-anhydrous-N-Acetylmuramyl-tetrapeptide + H2O → L-alanine-D-glutamate-meso-2,6-diaminoheptanedioate-D-alanine + 1,6-anhydro-N-acetyl-beta-muramate  (cytosol)
   Genes: LNFEKHMA_03436

526. Murein L,D-carboxypeptidase (murein5p5p) (periplasm) (__Ecoli_panGEMs__MLDCP2App)
   H2O + Two linked disacharide pentapeptide murein units (uncrosslinked, middle of chain) → D-alanyl-D-alanine zwitterion + Two linked disacharide pentapeptide and tripeptide murein units (uncrosslinked, middle of chain)  (periplasm)
   Genes: LNFEKHMA_04490 or LNFEKHMA_00579 or LNFEKHMA_04194 or LNFEKHMA_04300 or LNFEKHMA_00889

527. Phosphatidylglycerol phosphate phosphatase (periplasm, n-C14:0) (__Ecoli_panGEMs__PGPP120pp)
   H2O + Phosphatidylglycerophosphate (didodecanoyl, n-C12:0) → Phosphatidylglycerol (didodecanoyl, n-C12:0) + phosphate  (periplasm)
   Genes: LNFEKHMA_03728 or LNFEKHMA_00171

528. Phosphatidylglycerol phosphate phosphatase (periplasm, n-C18:1) (__Ecoli_panGEMs__PGPP181pp)
   H2O + Phosphatidylglycerophosphate (dioctadec-11-enoyl, n-C18:1) → Phosphatidylglycerol (dioctadec-11-enoyl, n-C18:1) + phosphate  (periplasm)
   Genes: LNFEKHMA_03728 or LNFEKHMA_00171

529. Lysophospholipase L2 (2-acylglycerophosphoglycerol, n-C14:0) (__Ecoli_panGEMs__LPLIPAL2G140)
   2-Acyl-sn-glycero-3-phosphoglycerol (n-C14:0) + H2O → sn-glycero-3-phosphoglycerol(1-) + hydron + tetradecanoate  (cytosol)
   Genes: LNFEKHMA_02847

530. Lysophospholipase L2 (2-acylglycerophosphoglycerol, n-C16:0) (__Ecoli_panGEMs__LPLIPAL2G160)
   2-Acyl-sn-glycero-3-phosphoglycerol (n-C16:0) + H2O → sn-glycero-3-phosphoglycerol(1-) + hydron + hexadecanoate  (cytosol)
   Genes: LNFEKHMA_02847

531. Lysophospholipase L2 (2-acylglycerophosphoglycerol, n-C12:0) (__Ecoli_panGEMs__LPLIPAL2G120)
   2-Acyl-sn-glycero-3-phosphoglycerol (n-C12:0) + H2O → dodecanoate + sn-glycero-3-phosphoglycerol(1-) + hydron  (cytosol)
   Genes: LNFEKHMA_02847

532. Phosphoethanolamine transferase (c-C16:1) (__Ecoli_panGEMs__PETNT161pp)
   (Kdo)2-lipid A(6-) (E. coli) + Phosphatidylethanolamine (dihexadec-9enoyl, n-C16:1) → 1,2-di-palmitoleoyl-2-sn-glycerol + Phosphoethanolamine KDO(2)-lipid (A)  (periplasm)
   Genes: LNFEKHMA_03130

533. Phosphatidylserine syntase (n-C16:0) (__Ecoli_panGEMs__PSSA160)
   CDP-dipalmitoyl-sn-glycerol(2-) + L-serine → cytidine 5'-monophosphate(2-) + hydron + Phosphatidylserine (dihexadecanoyl, n-C16:0)  (cytosol)
   Genes: LNFEKHMA_01500

534. Phosphatidylglycerol phosphate phosphatase (periplasm, n-C16:1) (__Ecoli_panGEMs__PGPP161pp)
   H2O + Phosphatidylglycerophosphate (dihexadec-9-enoyl, n-C16:1) → Phosphatidylglycerol (dihexadec-9-enoyl, n-C16:1) + phosphate  (periplasm)
   Genes: LNFEKHMA_03728 or LNFEKHMA_00171

535. Phospholipase A1 (phosphatidylethanolamine, n-C14:1) (periplasm) (__Ecoli_panGEMs__PLIPA1E141pp)
   H2O + Phosphatidylethanolamine (ditetradec-7-enoyl, n-C14:1) → 2-Acyl-sn-glycero-3-phosphoethanolamine (n-C14:1) + hydron + myristoleate  (periplasm)
   Genes: LNFEKHMA_02851

536. Lysophospholipase L2 (2-acylglycerophosphoethanolamine, n-C12:0) (__Ecoli_panGEMs__LPLIPAL2E120)
   2-Acyl-sn-glycero-3-phosphoethanolamine (n-C12:0) + H2O → dodecanoate + glycerophosphatidylethanolamine + hydron  (cytosol)
   Genes: LNFEKHMA_02847

537. Phospholipase A2 (phosphatidylethanolamine, n-C12:0) (periplasm) (__Ecoli_panGEMs__PLIPA2E120pp)
   H2O + Phosphatidylethanolamine (didodecanoyl, n-C12:0) → PE(12:0/0:0) + dodecanoate + hydron  (periplasm)
   Genes: LNFEKHMA_02851

538. Lysophospholipase L2 (2-acylglycerophosphotidate, n-C12:0) (__Ecoli_panGEMs__LPLIPAL2A120)
   2-dodecanoyl-sn-glycerol 3-phosphate + H2O → dodecanoate + sn-glycerol 3-phosphate(2-) + 2 hydron  (cytosol)
   Genes: LNFEKHMA_02847

539. Phospholipase A2 (phosphatidylethanolamine, n-C16:1) (periplasm) (__Ecoli_panGEMs__PLIPA2E161pp)
   H2O + Phosphatidylethanolamine (dihexadec-9enoyl, n-C16:1) → 1-Acyl-sn-glycero-3-phosphoethanolamine (n-C16:1) + hydron + palmitoleate  (periplasm)
   Genes: LNFEKHMA_02851

540. Lysophospholipase L1 (2-acylglycerophosphoethanolamine, n-C16:1) (periplasm) (__Ecoli_panGEMs__LPLIPAL1E161pp)
   1-Acyl-sn-glycero-3-phosphoethanolamine (n-C16:1) + H2O → glycerophosphatidylethanolamine + hydron + palmitoleate  (periplasm)
   Genes: LNFEKHMA_03804

541. Lysophospholipase L2 (2-acylglycerophosphotidate, n-C14:0) (__Ecoli_panGEMs__LPLIPAL2A140)
   2-tetradecanoyl-sn-glycerol 3-phosphate + H2O → sn-glycerol 3-phosphate(2-) + 2 hydron + tetradecanoate  (cytosol)
   Genes: LNFEKHMA_02847

542. Lysophospholipase L2 (2-acylglycerophosphotidate, n-C16:0) (__Ecoli_panGEMs__LPLIPAL2A160)
   2-hexadecanoyl-sn-glycerol 3-phosphate + H2O → sn-glycerol 3-phosphate(2-) + 2 hydron + hexadecanoate  (cytosol)
   Genes: LNFEKHMA_02847

543. Lysophospholipase L2 (2-acylglycerophosphotidate, n-C16:1) (__Ecoli_panGEMs__LPLIPAL2A161)
   2-hexadec-9-enoyl-sn-glycerol 3-phosphate + H2O → sn-glycerol 3-phosphate(2-) + 2 hydron + palmitoleate  (cytosol)
   Genes: LNFEKHMA_02847

544. Lysophospholipase L2 (2-acylglycerophosphotidate, n-C18:0) (__Ecoli_panGEMs__LPLIPAL2A180)
   2-octadecanoyl-sn-glycerol 3-phosphate + H2O → sn-glycerol 3-phosphate(2-) + 2 hydron + octadecanoate  (cytosol)
   Genes: LNFEKHMA_02847

545. Lysophospholipase L2 (2-acylglycerophosphotidate, n-C18:1) (__Ecoli_panGEMs__LPLIPAL2A181)
   2-octadec-11-enoyl-sn-glycerol 3-phosphate + H2O → sn-glycerol 3-phosphate(2-) + 2 hydron + oleate  (cytosol)
   Genes: LNFEKHMA_02847

546. Cyclic pyranopterin monophosphate synthase (__Ecoli_panGEMs__CPMPS)
   GTP(4-) + H2O → Cyclic pyranopterin monophosphate + diphosphate(3-)  (cytosol)
   Genes: LNFEKHMA_04158 and LNFEKHMA_04156

547. Lipoate-ATP adenylate transferase (__Ecoli_panGEMs__LIPATPT)
   ATP(4-) + (R)-lipoic acid → Lipoyl-AMP + diphosphate(3-)  (cytosol)
   Genes: LNFEKHMA_03316

548. Lipoyl-adenylate protein ligase (__Ecoli_panGEMs__LIPAMPL)
   Lipoyl-AMP → adenosine 5'-monophosphate(2-) + Lipoate (protein bound)  (cytosol)
   Genes: LNFEKHMA_03316

549. 1-O-Methyl-Beta-D-glucuronidase (__Ecoli_panGEMs__METGLCUR)
   H2O + 1-O-methyl-Beta-D-glucuronate → D-glucopyranuronate + methanol  (cytosol)
   Genes: LNFEKHMA_00516

550. Enterochelin Esterase (Fe containing) (__Ecoli_panGEMs__FEENTERES)
   Fe-enterobactin + H2O → 2-3-dihydroxybenzoylserine trimer-Fe-III  (cytosol)
   Genes: LNFEKHMA_03898

551. Fe(III)-(2,3-dihydroxybenzoylserine)3 reductase via NADPH (__Ecoli_panGEMs__FE3DHBZS3R)
   2 2-3-dihydroxybenzoylserine trimer-Fe-III + NADPH(4-) → 2 2-3-dihydroxybenzoylserine trimer + 2 iron(2+) + 3 hydron + NADP(3-)  (cytosol)
   Genes: LNFEKHMA_01977

552. tellurite methyltransferase (TEO2M)
   (S)-S-adenosyl-L-methionine + tellurite → S-adenosyl-L-homocysteine zwitterion + methanetelluronate(1-)  (cytosol)
   Genes: LNFEKHMA_00325

553. Phospho-AI-2 isomerase (__Ecoli_panGEMs__PAI2I)
   (2S)-2-hydroxy-3,4-diketopentyl phosphate(2-) → 3-hydroxy-5-phosphonooxypentane-2,4-dione  (cytosol)
   Genes: LNFEKHMA_00413

554. ?-D-xyloside xylohydrolase (__Ecoli_panGEMs__XYHDL)
   H2O + Isoprimeverose → D-glucopyranose + D-xylopyranose  (cytosol)
   Genes: LNFEKHMA_03015

555. Phosphoethanolamine transferase (c-C16:1) (__Ecoli_panGEMs__PETNT181pp)
   (Kdo)2-lipid A(6-) (E. coli) + Phosphatidylethanolamine (dioctadec-11-enoyl, n-C18:1) → 1,2-di-[(11Z)-octadecenoyl]glycerol + Phosphoethanolamine KDO(2)-lipid (A)  (periplasm)
   Genes: LNFEKHMA_03130

556. Acid phosphatase (FMN) (__Ecoli_panGEMs__ACP1p)
   FMN + H2O → phosphate + riboflavin  (periplasm)
   Genes: LNFEKHMA_03694

557. 2-hydroxycyclohepta-1,4,6-triene-1-carboxyl-CoA thioesterase (__Ecoli_panGEMs__2HPTCOAT)
   2-hydroxycyclohepta-1,4,6-triene-1-carboxyl-CoA + H2O → 2-hydroxycyclohepta-1,4,6-triene-1-carboxylate + coenzyme A(4-)  (cytosol)
   Genes: LNFEKHMA_00293

558. cyclic bis(3'->5')diguanylate 3'-guanylylhydrolase (__Ecoli_panGEMs__R08991)
   Ecoli_panGEMs__C16463 + H2O → pGpG(3-)  (cytosol)
   Genes: LNFEKHMA_00715 and LNFEKHMA_04208 and LNFEKHMA_01081 and LNFEKHMA_01305 and LNFEKHMA_03148 and LNFEKHMA_02602 and LNFEKHMA_03766 and LNFEKHMA_00050

559. S-adenosyl-L-methionine:tRNA 5-(aminomethyl)-2-thiouridylate N-methyltransferase (__Ecoli_panGEMs__R00601)
   Ecoli_panGEMs__C11478 + (S)-S-adenosyl-L-methionine → Ecoli_panGEMs__C04728 + S-adenosyl-L-homocysteine zwitterion  (cytosol)
   Genes: LNFEKHMA_01234

560. 6-carboxy-5,6,7,8-tetrahydropterin ammonia-lyase (__Ecoli_panGEMs__R10002)
   Ecoli_panGEMs__cph4 → 7-carboxylato-7-deazaguanine + Ecoli_panGEMs__nh4  (cytosol)
   Genes: LNFEKHMA_01688

561. acyl-CoA:L-glutamine N-acyltransferase (__Ecoli_panGEMs__R00577)
   Ecoli_panGEMs__acoa + L-glutamine → Ecoli_panGEMs__C02716 + coenzyme A(4-)  (cytosol)
   Genes: LNFEKHMA_01757

562. N4-acetylcytidine amidohydrolase (__Ecoli_panGEMs__R12635)
   Ecoli_panGEMs__C22293 + H2O → acetate + cytidine  (cytosol)
   Genes: LNFEKHMA_01814

563. peptidylproline cis-trans-isomerase (__Ecoli_panGEMs__R04273)
   Ecoli_panGEMs__C03798 → Ecoli_panGEMs__C03633  (cytosol)
   Genes: LNFEKHMA_02250 and LNFEKHMA_02267 and LNFEKHMA_02896 and LNFEKHMA_02451 and LNFEKHMA_03357 and LNFEKHMA_03835

564. ferrocytochrome-c:hydrogen-peroxide oxidoreductase (__Ecoli_panGEMs__CCP)
   2 Ecoli_panGEMs__focytcc553 + Ecoli_panGEMs__h2o2 → 2 Ecoli_panGEMs__ficytc + 2 H2O  (cytosol)
   Genes: LNFEKHMA_03159

565. [Wnt]-O-(9Z)-hexadec-9-enoyl-L-serine acylhydrolase (__Ecoli_panGEMs__R11202)
   Ecoli_panGEMs__C21171 + H2O → Ecoli_panGEMs__C08362 + Ecoli_panGEMs__C21172  (cytosol)
   Genes: LNFEKHMA_02468 and LNFEKHMA_03997

566. dolichyl beta-D-glucosyl-phosphate:alpha-D-Glc-(1->3)-alpha-D-Glc-(1->3)-alpha-D-Man-(1->2)-alpha-D-Man-(1->2)-alpha-D-Man-(1->3)-[alpha-D-Man-(1->2)-alpha-D-Man-(1->3)-[alpha-D-Man-(1->2)-alpha-D-Man-(1->6)]-alpha-D-Man-(1->6)]-beta-D-Man-(1->4)-beta-D-GlcNAc-(1->4)-alpha-D-GlcNAc-diphosphodolichol alpha-1,2-glucosyltransferase (configuration-retaining) (__Ecoli_panGEMs__R06264)
   Ecoli_panGEMs__G10599 + Ecoli_panGEMs__G10618 → Ecoli_panGEMs__G00008 + Ecoli_panGEMs__G10622  (cytosol)
   Genes: LNFEKHMA_03674

567. CDP-diacylglycerol:phosphatidylglycerol diacylglycerolphosphotransferase (CMP-forming) (__Ecoli_panGEMs__R02030)
   Ecoli_panGEMs__cdpdag_cho + Ecoli_panGEMs__pglyc_cho → Ecoli_panGEMs__clpn_cho + cytidine 5'-monophosphate(2-)  (cytosol)
   Genes: LNFEKHMA_04423

568. glutathione gamma-glutamyl cyclotransferase (5-oxo-L-proline producing) (__Ecoli_panGEMs__GGCLUT2)
   glutathionate(1-) → Ecoli_panGEMs__5oxpro + L-cysteinylglycine zwitterion  (cytosol)
   Genes: LNFEKHMA_00105

569. 2-O-(alpha-D-mannosyl)-3-phosphoglycerate phosphohydrolase (__Ecoli_panGEMs__R05790)
   Ecoli_panGEMs__C11516 + H2O → Ecoli_panGEMs__manglyc + phosphate  (cytosol)
   Genes: LNFEKHMA_00853

570. CTP:D-ribitol-5-phosphate cytidylyltransferase (__Ecoli_panGEMs__R02921)
   Ecoli_panGEMs__C01068 + CTP(4-) → Ecoli_panGEMs__C00789 + diphosphate(3-)  (cytosol)
   Genes: LNFEKHMA_01658

571. Ferrichrome Fe(III)-loading reaction (spontaneous) (__Ecoli_panGEMs__FECRMexs)
   iron(3+) + Ferrichrome minus Fe(III) → Ferrichrome  (extracellular space)
   Genes: none (spontaneous)

572. Aerobactin Fe-loading reaction (spontaneous) (__Ecoli_panGEMs__ARBTNexs)
   aerobactinate(3-) + iron(3+) → Aerobactin  (extracellular space)
   Genes: none (spontaneous)

573. Ferroxamine Fe3-loading reaction (spontaneous) (__Ecoli_panGEMs__FEOXAMexs)
   iron(3+) + Ferroxamine minus Fe(3) → Generic ferrioxamine-Fe-III  (extracellular space)
   Genes: none (spontaneous)

574. Enterobactin Fe(III) binding (spontaneous) (__Ecoli_panGEMs__FEENTERexs)
   enterobactin + iron(3+) → Fe-enterobactin  (extracellular space)
   Genes: none (spontaneous)

575. Fe(III) hydroxamate Fe-loading reaction (spontaneaous) (__Ecoli_panGEMs__FE3HOXexs)
   iron(3+) + Fe(III)hydoxamate, unloaded → Fe(III)hydroxamate  (extracellular space)
   Genes: none (spontaneous)

576. Coprogen Fe-loading reaction (spontaneaous) (__Ecoli_panGEMs__CPGNexs)
   Coprogen unloaded (no Fe(III)) + iron(3+) → Coprogen  (extracellular space)
   Genes: none (spontaneous)

577. Dicitrate Fe(III) binding (spontaneous) (__Ecoli_panGEMs__FE3DCITexs)
   2 citrate(3-) + iron(3+) → Fe(III)dicitrate  (extracellular space)
   Genes: none (spontaneous)

578. aconitase (half-reaction A, Citrate hydro-lyase) (ACONTa_1)
   citrate(3-) ⇌ cis-aconitate(3-) + H2O  (cytosol)
   Genes: LNFEKHMA_03444 or LNFEKHMA_00169

579. Fe-enterobactin reduction via nadph (__Ecoli_panGEMs__FEENTERR4)
   2 Fe-enterobactin + NADPH(4-) → 2 enterobactin + 2 iron(2+) + hydron + NADP(3-)  (cytosol)
   Genes: LNFEKHMA_01977

580. Ferric-dicitrate reductase via nadph (__Ecoli_panGEMs__FE3DCITR5)
   2 Fe(III)dicitrate + NADPH(4-) → 4 citrate(3-) + 2 iron(2+) + hydron + NADP(3-)  (cytosol)
   Genes: LNFEKHMA_01977